Citric Acid Cycle in Staphylococcus aureus subsp. aureus N315
Subsystem of S. aureus iSB619 (desmondlun/MOST), a genome-scale metabolic model of Staphylococcus aureus subsp. aureus N315. It holds 14 reactions and 15 genes.

- NAD+ + NADPH -> NADH + NADP+ in the model. NAD transhydrogenase (EC 1.6.1.1, 1.6.1.2, 1.6.1.3), no gene assigned.
- ATP + Bicarbonate + Pyruvate -> ADP + H+ + Oxaloacetate + Phosphate in the model. pyruvate carboxylase (EC 6.4.1.1), encoded by SA0963.
- Acetyl-CoA + H2O + Oxaloacetate -> Citrate + CoA + H+ in the model. citrate synthase (EC 2.3.3.1, 2.3.3.16, 2.3.3.3), encoded by SA1518.
- Citrate <-> Isocitrate in the model. aconitase (EC 4.2.1.3), encoded by SA1184.
- Isocitrate + NADP+ <-> 2-Oxoglutarate + CO2 + NADPH in the model. isocitrate dehydrogenase (NADP) (EC 1.1.1.42), encoded by SA1517.
- 2-Oxoglutarate + H+ + Lipoamide -> CO2 + S-Succinyldihydrolipoamide in the model. oxoglutarate dehydrogenase (lipoamide) (EC 1.2.4.2), encoded by SA1245.
- CoA + S-Succinyldihydrolipoamide -> Dihydrolipoamide + Succinyl-CoA in the model. oxoglutarate dehydrogenase (dihydrolipoamide S-succinyltransferase) (EC 2.3.1.61), encoded by SA1244.
- ATP + CoA + Succinate <-> ADP + Phosphate + Succinyl-CoA in the model. succinyl-CoA synthetase (ADP-forming) (EC 6.2.1.5), encoded by SA1089 and SA1088.
- L-Malate + NAD+ <-> H+ + NADH + Oxaloacetate in the model. malate dehydrogenase (EC 1.1.1.37), no gene assigned.
- ATP + Oxaloacetate -> ADP + CO2 + Phosphoenolpyruvate in the model. phosphoenolpyruvate carboxykinase (EC 4.1.1.49), encoded by SA1609.
- FAD + L-Proline -> 1-Pyrroline-5-carboxylate + FADH2 + H+ in the model. Proline dehydrogenase (EC 1.5.99.8), encoded by SA1585.
- FAD + Succinate <-> FADH2 + Fumarate in the model. succinate dehydrogenase (EC 1.3.99.1), encoded by (SA0996) and (SA0995) and (SA0994).
- Fumarate + H2O <-> L-Malate in the model. fumarase (EC 4.2.1.2), encoded by SA1669.
- L-Malate + Menaquinone 8 -> Menaquinol 8 + Oxaloacetate in the model. Malate dehydrogenase (menaquinone 8 as acceptor) (EC 1.1.99.16), encoded by SA2400.